One subsystem of AGORA2 Blautia nov ERR1022426, a genome-scale metabolic model of Blautia nov ERR1022426, version 2.01: 5 reactions and 9 genes.

reaction | equation | compartment | EC | gene rule | PMID
glutamate racemase | D-Glutamate <-> L-glutamate | cytosol | 5.1.1.3 | ERR1022426.contigs.RAST.CDS.2487 | -
Glutamine Synthetase | ATP + L-glutamate + Ammonium -> ADP + L-glutamine + H+ + phosphate | cytosol | 6.3.1.2 | (ERR1022426.contigs.RAST.CDS.2132 or ERR1022426.contigs.RAST.CDS.2699) or ERR1022426.contigs.RAST.CDS.2707 | -
glutaminase | L-glutamine + H2O -> L-glutamate + Ammonium | cytosol | 1.4.1.13, 1.4.7.1, 3.5.1.2, 3.5.1.38, 4.3.3.6, 6.3.4.2, 6.3.5.2, 6.3.5.4, 6.3.5.5 | ERR1022426.contigs.RAST.CDS.1028 | -
glutamate dehydrogenase (NADP) | L-glutamate + H2O + NADP+ <-> 2-Oxoglutarate + H+ + NADPH + Ammonium | cytosol | 1.4.1.4 | ERR1022426.contigs.RAST.CDS.1663 | -
L-Glutamate:NADP+ oxidoreductase (transaminating) | 2 L-glutamate + NADP+ <-> 2-Oxoglutarate + L-glutamine + H+ + NADPH | cytosol | 1.4.1.13 | (ERR1022426.contigs.RAST.CDS.1492 or ERR1022426.contigs.RAST.CDS.2705) and ERR1022426.contigs.RAST.CDS.2706 | -

Genes: ERR1022426.contigs.RAST.CDS.2132, ERR1022426.contigs.RAST.CDS.2699, ERR1022426.contigs.RAST.CDS.2707, ERR1022426.contigs.RAST.CDS.1663, ERR1022426.contigs.RAST.CDS.1028, ERR1022426.contigs.RAST.CDS.1492, ERR1022426.contigs.RAST.CDS.2705, ERR1022426.contigs.RAST.CDS.2706, ERR1022426.contigs.RAST.CDS.2487

Subsystem: Glutamate metabolism